Unassigned in Escherichia coli B354
Subsystem of AGORA2 Escherichia coli B354, a genome-scale metabolic model of Escherichia coli B354, version 2.01. It holds 5 reactions and 8 genes.

reaction | equation | compartment | EC | gene rule | PMID
Propanoate:CoA ligase (AMP-forming) irreversible | ATP + H+ + Propionate → Propinol adenylate + Diphosphate | cytosol | - | ECEG_RS21565 or WP_000078201.1 | -
Propinol Adenylate:Coa Ligase (AMP-Forming) Ec:6.2.1.17 Ec:6.2.1.1 | Propinol adenylate + CoA ⇌ AMP + H+ + Propanoyl-CoA | cytosol | 6.2.1.17 | WP_000078201.1 or ECEG_RS21565 | -
ATP:(R)-Glycerate 3-Phosphotransferase Ec:2.7.1.31 | ATP + D-glycerate → 3-Phospho-D-glycerate + ADP + H+ | cytosol | 2.7.1.31 | (ECEG_RS17395 or WP_001308459.1) or (ECEG_RS12540 or WP_001302086.1 or ECEG_RS08335) | -
Isocitrate:NADP+ Oxidoreductase (Decarboxylating) Ec:1.1.1.42 | Isocitrate + NADP+ ⇌ oxalatosuccinate(3-) + H+ + NADPH | cytosol | 1.1.1.42 | ECEG_RS14590 | -
Oxalosuccinate:NADP+ Oxidoreductase (Decarboxylating) Ec:1.1.1.42 | oxalatosuccinate(3-) + H+ → 2-Oxoglutarate + CO2 | cytosol | 1.1.1.42 | ECEG_RS14590 | -